Path2Models BMID000000142385: Lipoic acid metabolism
Organism: Ketogulonicigenium vulgare (strain WSH-001)
2 reactions and 1 gene.
The model assigns no subsystems; reactions are grouped by the KEGG pathway of their KEGG reaction, so a group may be only a fragment of its pathway. Arrows are two-way because the pipeline did not curate directions.

1. R07771, EC 2.7.7.63
   AMP + a [lipoyl-carrier protein] N6-lipoyl-L-lysine <-> lipoyl-AMP(1-) + apoprotein  (intracellular)
   Genes: KVU_1794

2. ATP:lipoate adenylyltransferase, EC 2.7.7.63
   H(+) + lipoate + ATP <-> diphosphate(3-) + lipoyl-AMP(1-)  (intracellular)
   Genes: KVU_1794